Pathway: Fatty acid metabolism - Seriola lalandi dorsalis (Yellowtail amberjack) (part 2 of 2)
KEGG pathway slal01212
Organism: Seriola lalandi dorsalis (Yellowtail amberjack) (Eukaryotes > Animals > Fishes > other Teleostei)
Genes are placed on KEGG's reference pathway by orthology. The organism may not use every step.

[beta-Oxidation (module M00087, complete in this genome)]
Step 24: 3-Oxohexanoyl-CoA <=> Butanoyl-CoA + Acetyl-CoA. Acetyl-CoA + Butanoyl-CoA <=> CoA + 3-Oxohexanoyl-CoA (R01177, EC 2.3.1.16, 2.3.1.9). Catalysed by acetyl-CoA C-acetyltransferase: acat2 (111650543), acat1 (111663518); acetyl-CoA acyltransferase 2: acaa2; acetyl-CoA acyltransferase: hadhb; acetyl-CoA acyltransferase 1: acaa1.
Step 25: Butanoyl-CoA <=> Crotonoyl-CoA. Butanoyl-CoA + FAD <=> FADH2 + Crotonoyl-CoA (R01175, EC 1.3.3.6, 1.3.8.1, 1.3.8.7). Catalysed by acyl-CoA oxidase: acox1, acox3; butyryl-CoA dehydrogenase: acads; acyl-CoA dehydrogenase: acadm; short-chain 2-methylacyl-CoA dehydrogenase: acadsb.
Step 26: Crotonoyl-CoA <=> (S)-3-Hydroxybutanoyl-CoA. (S)-3-Hydroxybutanoyl-CoA <=> Crotonoyl-CoA + H2O (R03026, EC 4.2.1.17). Catalysed by enoyl-CoA hydratase: echs1; enoyl-CoA hydratase / 3-hydroxyacyl-CoA dehydrogenase / 3,2-trans-enoyl-CoA isomerase: ehhadh; enoyl-CoA hydratase / long-chain 3-hydroxyacyl-CoA dehydrogenase: hadhab.
Step 27: (S)-3-Hydroxybutanoyl-CoA <=> Acetoacetyl-CoA. (S)-3-Hydroxybutanoyl-CoA + NAD+ <=> Acetoacetyl-CoA + NADH + H+ (R01975, EC 1.1.1.35). Catalysed by 3-hydroxyacyl-CoA dehydrogenase: hadh; enoyl-CoA hydratase / 3-hydroxyacyl-CoA dehydrogenase / 3,2-trans-enoyl-CoA isomerase: ehhadh.
Step 28: Acetoacetyl-CoA <=> Acetyl-CoA. 2 Acetyl-CoA <=> CoA + Acetoacetyl-CoA (R00238, EC 2.3.1.16, 2.3.1.9). Catalysed by acetyl-CoA C-acetyltransferase: acat2, acat1; acetyl-CoA acyltransferase 2: acaa2; acetyl-CoA acyltransferase: hadhb; acetyl-CoA acyltransferase 1: acaa1.

[Fatty acid elongation in mitochondria (module M00085, complete in this genome)]
Step 1: Acyl-CoA + Acetyl-CoA => 3-Oxoacyl-CoA. Acyl-CoA + Acetyl-CoA <=> CoA + 3-Oxoacyl-CoA (R00391, EC 2.3.1.16). Catalysed by acetyl-CoA acyltransferase 2: acaa2; acetyl-CoA acyltransferase: hadhb.
Step 2: 3-Oxoacyl-CoA => (3S)-3-Hydroxyacyl-CoA. (3S)-3-Hydroxyacyl-CoA + NAD+ <=> 3-Oxoacyl-CoA + NADH + H+ (R01778, EC 1.1.1.211, 1.1.1.35). Catalysed by 3-hydroxyacyl-CoA dehydrogenase: hadh; enoyl-CoA hydratase / long-chain 3-hydroxyacyl-CoA dehydrogenase: hadhab.
Step 3: (3S)-3-Hydroxyacyl-CoA => trans-2,3-Dehydroacyl-CoA. (3S)-3-Hydroxyacyl-CoA <=> trans-2,3-Dehydroacyl-CoA + H2O (R02685, EC 4.2.1.17). Catalysed by enoyl-CoA hydratase: echs1; enoyl-CoA hydratase / long-chain 3-hydroxyacyl-CoA dehydrogenase: hadhab.
Step 4: trans-2,3-Dehydroacyl-CoA => Acyl-CoA. Acyl-CoA + NADP+ <=> trans-2,3-Dehydroacyl-CoA + NADPH + H+ (R07162, EC 1.3.1.38). Catalysed by mitochondrial enoyl-[acyl-carrier protein] reductase / trans-2-enoyl-CoA reductase: mecr.
Step 5: From the substrate of step 1: Butanoyl-CoA + Acetyl-CoA <=> 3-Oxohexanoyl-CoA. Reaction R01177 (acat2, acat1, acaa2, hadhb, acaa1), as in step 24 of module M00087.
Step 6: 3-Oxohexanoyl-CoA <=> (S)-Hydroxyhexanoyl-CoA. Reaction R04748 (hadh, ehhadh, hadhab), as in step 23 of module M00087.
Step 7: (S)-Hydroxyhexanoyl-CoA <=> trans-Hex-2-enoyl-CoA. Reaction R04749 (echs1, ehhadh, hadhab), as in step 22 of module M00087.
Step 8: trans-Hex-2-enoyl-CoA => Hexanoyl-CoA. trans-Hex-2-enoyl-CoA + NADPH + H+ <=> Hexanoyl-CoA + NADP+ (R06985, EC 1.3.1.38). Catalysed by mitochondrial enoyl-[acyl-carrier protein] reductase / trans-2-enoyl-CoA reductase: mecr.
Step 9: Hexanoyl-CoA + Acetyl-CoA <=> 3-Oxooctanoyl-CoA. Reaction R04747 (acaa2, hadhb, acaa1), as in step 20 of module M00087.
Step 10: 3-Oxooctanoyl-CoA <=> (S)-3-Hydroxyoctanoyl-CoA. Reaction R04745 (hadh, ehhadh, hadhab), as in step 19 of module M00087.
Step 11: (S)-3-Hydroxyoctanoyl-CoA <=> trans-Oct-2-enoyl-CoA. Reaction R04746 (echs1, ehhadh, hadhab), as in step 18 of module M00087.
Step 12: trans-Oct-2-enoyl-CoA => Octanoyl-CoA. Octanoyl-CoA + NADP+ <=> trans-Oct-2-enoyl-CoA + NADPH + H+ (R03776, EC 1.3.1.38). Catalysed by mitochondrial enoyl-[acyl-carrier protein] reductase / trans-2-enoyl-CoA reductase: mecr.
Step 13: Octanoyl-CoA + Acetyl-CoA <=> 3-Oxodecanoyl-CoA. Reaction R03778 (acaa2, hadhb, acaa1), as in step 16 of module M00087.
Step 14: 3-Oxodecanoyl-CoA <=> (S)-Hydroxydecanoyl-CoA. Reaction R04743 (hadh, ehhadh, hadhab), as in step 15 of module M00087.
Step 15: (S)-Hydroxydecanoyl-CoA <=> trans-Dec-2-enoyl-CoA. Reaction R04744 (echs1, ehhadh, hadhab), as in step 14 of module M00087.
Step 16: trans-Dec-2-enoyl-CoA => Decanoyl-CoA. Decanoyl-CoA + NADP+ <=> trans-Dec-2-enoyl-CoA + NADPH + H+ (R04753, EC 1.3.1.38). Catalysed by mitochondrial enoyl-[acyl-carrier protein] reductase / trans-2-enoyl-CoA reductase: mecr.
Step 17: Decanoyl-CoA + Acetyl-CoA <=> 3-Oxododecanoyl-CoA. Reaction R04742 (acaa2, hadhb, acaa1), as in step 12 of module M00087.
Step 18: 3-Oxododecanoyl-CoA <=> (S)-3-Hydroxydodecanoyl-CoA. Reaction R04741 (hadh, ehhadh, hadhab), as in step 11 of module M00087.
Step 19: (S)-3-Hydroxydodecanoyl-CoA <=> 2-trans-Dodecenoyl-CoA. Reaction R04170 (echs1, ehhadh, hadhab), as in step 10 of module M00087.
Step 20: 2-trans-Dodecenoyl-CoA => Lauroyl-CoA. Lauroyl-CoA + NADP+ <=> 2-trans-Dodecenoyl-CoA + NADPH + H+ (R03856, EC 1.3.1.38). Catalysed by mitochondrial enoyl-[acyl-carrier protein] reductase / trans-2-enoyl-CoA reductase: mecr.
Step 21: Lauroyl-CoA + Acetyl-CoA <=> 3-Oxotetradecanoyl-CoA. Reaction R03858 (acaa2, hadhb, acaa1), as in step 8 of module M00087.
Step 22: 3-Oxotetradecanoyl-CoA <=> (S)-3-Hydroxytetradecanoyl-CoA. Reaction R04739 (hadh, ehhadh, hadhab), as in step 7 of module M00087.
Step 23: (S)-3-Hydroxytetradecanoyl-CoA <=> trans-Tetradec-2-enoyl-CoA. Reaction R04740 (echs1, ehhadh, hadhab), as in step 6 of module M00087.
Step 24: trans-Tetradec-2-enoyl-CoA => Tetradecanoyl-CoA. Tetradecanoyl-CoA + NADP+ <=> trans-Tetradec-2-enoyl-CoA + NADPH + H+ (R03989, EC 1.3.1.38). Catalysed by mitochondrial enoyl-[acyl-carrier protein] reductase / trans-2-enoyl-CoA reductase: mecr.
Step 25: Tetradecanoyl-CoA + Acetyl-CoA <=> 3-Oxopalmitoyl-CoA. Reaction R03991 (acaa2, hadhb, acaa1), as in step 4 of module M00087.
Step 26: 3-Oxopalmitoyl-CoA <=> (S)-3-Hydroxyhexadecanoyl-CoA. Reaction R04737 (hadh, ehhadh, hadhab), as in step 3 of module M00087.
Step 27: (S)-3-Hydroxyhexadecanoyl-CoA <=> trans-Hexadec-2-enoyl-CoA. Reaction R04738 (echs1, ehhadh, hadhab), as in step 2 of module M00087.
Step 28: trans-Hexadec-2-enoyl-CoA => Palmitoyl-CoA. Palmitoyl-CoA + NADP+ <=> trans-Hexadec-2-enoyl-CoA + NADPH + H+ (R01278, EC 1.3.1.38). Catalysed by mitochondrial enoyl-[acyl-carrier protein] reductase / trans-2-enoyl-CoA reductase: mecr.

[beta-Oxidation, peroxisome, VLCFA (module M00861, complete in this genome)]
Step 1: (6Z,9Z,12Z,15Z,18Z,21Z)-Tetracosahexaenoyl-CoA => (2E,6Z,9Z,12Z,15Z,18Z,21Z)-Tetracosaheptaenoyl-CoA. (6Z,9Z,12Z,15Z,18Z,21Z)-Tetracosahexaenoyl-CoA + Oxygen <=> (2E,6Z,9Z,12Z,15Z,18Z,21Z)-Tetracosaheptaenoyl-CoA + Hydrogen peroxide (R07934, EC 1.3.3.6). Catalysed by acyl-CoA oxidase: acox1, acox3.
Step 2: (2E,6Z,9Z,12Z,15Z,18Z,21Z)-Tetracosaheptaenoyl-CoA => (3R,6Z,9Z,12Z,15Z,18Z,21Z)-3-Hydroxytetracosahexaenoyl-CoA. (3R,6Z,9Z,12Z,15Z,18Z,21Z)-3-Hydroxytetracosahexaenoyl-CoA <=> (2E,6Z,9Z,12Z,15Z,18Z,21Z)-Tetracosaheptaenoyl-CoA + H2O (R07935, EC 4.2.1.119). Catalysed by (3R)-3-hydroxyacyl-CoA dehydrogenase / 3a,7a,12a-trihydroxy-5b-cholest-24-enoyl-CoA hydratase / enoyl-CoA hydratase 2: hsd17b4 (111645149).
Step 3: (3R,6Z,9Z,12Z,15Z,18Z,21Z)-3-Hydroxytetracosahexaenoyl-CoA => (6Z,9Z,12Z,15Z,18Z,21Z)-3-Oxotetracosahexaenoyl-CoA. (3R,6Z,9Z,12Z,15Z,18Z,21Z)-3-Hydroxytetracosahexaenoyl-CoA + NAD+ <=> (6Z,9Z,12Z,15Z,18Z,21Z)-3-Oxotetracosahexaenoyl-CoA + NADH + H+ (R07936, EC 1.1.1.-). Catalysed by (3R)-3-hydroxyacyl-CoA dehydrogenase / 3a,7a,12a-trihydroxy-5b-cholest-24-enoyl-CoA hydratase / enoyl-CoA hydratase 2: hsd17b4.
Step 4: (6Z,9Z,12Z,15Z,18Z,21Z)-3-Oxotetracosahexaenoyl-CoA => (4Z,7Z,10Z,13Z,16Z,19Z)-Docosahexaenoyl-CoA. (4Z,7Z,10Z,13Z,16Z,19Z)-Docosahexaenoyl-CoA + Acetyl-CoA <=> CoA + (6Z,9Z,12Z,15Z,18Z,21Z)-3-Oxotetracosahexaenoyl-CoA (R07937, EC 2.3.1.16, 2.3.1.176). Catalysed by acetyl-CoA acyltransferase 1: acaa1; sterol carrier protein 2: scp2a (111670554).
Step 5: New starting compound: (6Z,9Z,12Z,15Z,18Z)-Tetracosapentaenoyl-CoA => (2E,6Z,9Z,12Z,15Z,18Z)-Tetracosahexaenoyl-CoA. (6Z,9Z,12Z,15Z,18Z)-Tetracosapentaenoyl-CoA + Oxygen <=> (2E,6Z,9Z,12Z,15Z,18Z)-Tetracosahexaenoyl-CoA + Hydrogen peroxide (R07950, EC 1.3.3.6). Catalysed by acyl-CoA oxidase: acox1, acox3.
Step 6: (2E,6Z,9Z,12Z,15Z,18Z)-Tetracosahexaenoyl-CoA => (3R,6Z,9Z,12Z,15Z,18Z)-3-Hydroxytetracosapentaenoyl-CoA. (3R,6Z,9Z,12Z,15Z,18Z)-3-Hydroxytetracosapentaenoyl-CoA <=> (2E,6Z,9Z,12Z,15Z,18Z)-Tetracosahexaenoyl-CoA + H2O (R07951, EC 4.2.1.119). Catalysed by (3R)-3-hydroxyacyl-CoA dehydrogenase / 3a,7a,12a-trihydroxy-5b-cholest-24-enoyl-CoA hydratase / enoyl-CoA hydratase 2: hsd17b4.
Step 7: (3R,6Z,9Z,12Z,15Z,18Z)-3-Hydroxytetracosapentaenoyl-CoA => (6Z,9Z,12Z,15Z,18Z)-3-Oxotetracosapentaenoyl-CoA. (3R,6Z,9Z,12Z,15Z,18Z)-3-Hydroxytetracosapentaenoyl-CoA + NAD+ <=> (6Z,9Z,12Z,15Z,18Z)-3-Oxotetracosapentaenoyl-CoA + NADH + H+ (R07952, EC 1.1.1.-). Catalysed by (3R)-3-hydroxyacyl-CoA dehydrogenase / 3a,7a,12a-trihydroxy-5b-cholest-24-enoyl-CoA hydratase / enoyl-CoA hydratase 2: hsd17b4.
Step 8: (6Z,9Z,12Z,15Z,18Z)-3-Oxotetracosapentaenoyl-CoA => (4Z,7Z,10Z,13Z,16Z)-Docosapentaenoyl-CoA. (4Z,7Z,10Z,13Z,16Z)-Docosapentaenoyl-CoA + Acetyl-CoA <=> CoA + (6Z,9Z,12Z,15Z,18Z)-3-Oxotetracosapentaenoyl-CoA (R07953, EC 2.3.1.16, 2.3.1.176). Catalysed by acetyl-CoA acyltransferase 1: acaa1; sterol carrier protein 2: scp2a.

[Fatty acid biosynthesis, initiation (module M00082, complete in this genome)]
Step 1: Acetyl-CoA => Malonyl-CoA. ATP + Acetyl-CoA + HCO3- <=> ADP + Orthophosphate + Malonyl-CoA (R00742, EC 6.4.1.2). Catalysed by acetyl-CoA carboxylase / biotin carboxylase 1: acaca (111663862).
Step 2: Malonyl-CoA => Malonyl-[acyl-carrier protein]. Malonyl-CoA + Acyl-carrier protein <=> CoA + Malonyl-[acyl-carrier protein] (R01626, EC 2.3.1.39, 2.3.1.85). Catalysed by [acyl-carrier-protein] S-malonyltransferase: mcat (111656456); fatty acid synthase, animal type: fasn.
Step 3: From the substrate of step 1: Acetyl-CoA => Acetyl-[acyl-carrier protein]. Acetyl-CoA + Acyl-carrier protein <=> CoA + Acetyl-[acyl-carrier protein] (R01624, EC 2.3.1.85). Catalysed by fatty acid synthase, animal type: fasn.
Step 4: Acetyl-[acyl-carrier protein] + Malonyl-[acyl-carrier protein] => Acetoacetyl-[acp]. Reaction R04355 (fasn, oxsm), as in step 1 of module M00083.

[Further reactions]
- Hexadecanoic acid => Palmitoyl-CoA. ATP + Hexadecanoic acid + CoA <=> AMP + Palmitoyl-CoA + Diphosphate (R01280, EC 6.2.1.3). Catalysed by long-chain-fatty-acid---CoA ligase: acsl4a (111646477), 111651836, 111653979, acsl3b (111654481), acsl5 (111656174), acsl6 (111657379), acsl2 (111663892), acsl1a (111664013), 111667608, acsl3a (111671267); long-chain-fatty-acid---CoA ligase: acsbg2 (111645377), 111654910, 111664226, acsbg1 (111666975).
- Hexadecanoyl-[acp] => Hexadecanoic acid. Hexadecanoyl-[acp] + H2O <=> Acyl-carrier protein + Hexadecanoic acid (R01706, EC 2.3.1.85). Catalysed by fatty acid synthase, animal type: fasn.
- Hexadecanoyl-[acp] => 3-Oxostearoyl-[acp]. Hexadecanoyl-[acp] + Malonyl-[acyl-carrier protein] <=> 3-Oxostearoyl-[acp] + Acyl-carrier protein + CO2 (R07762, EC 2.3.1.179, 2.3.1.199). Catalysed by 3-oxoacyl-[acyl-carrier-protein] synthase II: oxsm; elongation of very long chain fatty acids protein 6: elovl6 (111648282), 111655441, 111656751.
- Palmitoyl-CoA => Hexadecanoic acid. Palmitoyl-CoA + H2O <=> CoA + Hexadecanoic acid (R01274, EC 3.1.2.22). Catalysed by palmitoyl-protein thioesterase: ppt2b (111651732), 111655676, ppt1 (111671854).
- Palmitoyl-CoA => 3-Oxostearoyl-CoA. Malonyl-CoA + Palmitoyl-CoA <=> 3-Oxostearoyl-CoA + CoA + CO2 (R07758, EC 2.3.1.199). Catalysed by elongation of very long chain fatty acids protein 6: elovl6, 111655441, 111656751.
- 3-Oxostearoyl-CoA => 3-Hydroxyoctadecanoyl-CoA. 3-Oxostearoyl-CoA + NADPH + H+ <=> 3-Hydroxyoctadecanoyl-CoA + NADP+ (R07759, EC 1.1.1.330). Catalysed by 17beta-estradiol 17-dehydrogenase / very-long-chain 3-oxoacyl-CoA reductase: hsd17b12b (111644335), hsd17b12a (111650479), hsd20b2 (111654023).
- 3-Hydroxyoctadecanoyl-CoA => (2E)-Octadecenoyl-CoA. 3-Hydroxyoctadecanoyl-CoA <=> (2E)-Octadecenoyl-CoA + H2O (R07760, EC 4.2.1.134). Catalysed by very-long-chain (3R)-3-hydroxyacyl-CoA dehydratase: 111655050, hacd2 (111657539), hacd1 (111665138), hacd3 (111666949), hacd4 (111667967).
- (2E)-Octadecenoyl-CoA => Stearoyl-CoA. (2E)-Octadecenoyl-CoA + NADPH + H+ <=> Stearoyl-CoA + NADP+ (R07761, EC 1.3.1.93). Catalysed by very-long-chain enoyl-CoA reductase: tecrl2a (111648242), 111653695, tecrb (111665569).
- Links Stearoyl-CoA and Oleoyl-CoA. Stearoyl-CoA + 2 Ferrocytochrome b5 + Oxygen + 2 H+ <=> Oleoyl-CoA + 2 Ferricytochrome b5 + 2 H2O (R02222, EC 1.14.19.1). Catalysed by stearoyl-CoA desaturase (Delta-9 desaturase): 111647940, scd (111660218), scdb (111670060), 111673048.
- Linoleoyl-CoA => gamma-Linolenoyl-CoA. Linoleoyl-CoA + 2 Ferrocytochrome b5 + Oxygen + 2 H+ <=> gamma-Linolenoyl-CoA + 2 Ferricytochrome b5 + 2 H2O (R03814, EC 1.14.19.3). Catalysed by acyl-CoA 6-desaturase (Delta-6 desaturase): fads2 (111666947).
- (9Z,12Z,15Z)-Octadecatrienoyl-CoA => (6Z,9Z,12Z,15Z)-Octadecatetraenoyl-CoA. (9Z,12Z,15Z)-Octadecatrienoyl-CoA + 2 Ferrocytochrome b5 + Oxygen + 2 H+ <=> (6Z,9Z,12Z,15Z)-Octadecatetraenoyl-CoA + 2 Ferricytochrome b5 + 2 H2O (R07933, EC 1.14.19.3). Catalysed by acyl-CoA 6-desaturase (Delta-6 desaturase): fads2.
- Oleoyl-CoA => (6Z,9Z)-Octadecadienoyl-CoA. Oleoyl-CoA + 2 Ferrocytochrome b5 + Oxygen + 2 H+ <=> (6Z,9Z)-Octadecadienoyl-CoA + 2 Ferricytochrome b5 + 2 H2O (R12167, EC 1.14.19.3). Catalysed by acyl-CoA 6-desaturase (Delta-6 desaturase): fads2.
- L-Palmitoylcarnitine => Palmitoyl-CoA. Palmitoyl-CoA + L-Carnitine <=> CoA + L-Palmitoylcarnitine (R01923, EC 2.3.1.21). Catalysed by carnitine O-palmitoyltransferase 1, liver isoform: 111658709, cpt1ab (111661771), cpt1a2b (111662452), cpt1b (111671246); carnitine O-palmitoyltransferase 2: cpt2 (111671960).
- (9Z,12Z,15Z,18Z,21Z)-Tetracosapentaenoyl-CoA => (6Z,9Z,12Z,15Z,18Z,21Z)-Tetracosahexaenoyl-CoA. (9Z,12Z,15Z,18Z,21Z)-Tetracosapentaenoyl-CoA + 2 Ferrocytochrome b5 + Oxygen + 2 H+ <=> (6Z,9Z,12Z,15Z,18Z,21Z)-Tetracosahexaenoyl-CoA + 2 Ferricytochrome b5 + 2 H2O (R11110, EC 1.14.19.3). Catalysed by acyl-CoA 6-desaturase (Delta-6 desaturase): fads2.
- (9Z,12Z,15Z,18Z)-Tetracosatetraenoyl-CoA => (6Z,9Z,12Z,15Z,18Z)-Tetracosapentaenoyl-CoA. (9Z,12Z,15Z,18Z)-Tetracosatetraenoyl-CoA + 2 Ferrocytochrome b5 + Oxygen + 2 H+ <=> (6Z,9Z,12Z,15Z,18Z)-Tetracosapentaenoyl-CoA + 2 Ferricytochrome b5 + 2 H2O (R11111, EC 1.14.19.3). Catalysed by acyl-CoA 6-desaturase (Delta-6 desaturase): fads2.
- Icosenoyl-CoA => (8Z,11Z)-Icosadienoyl-CoA. Icosenoyl-CoA + 2 Ferrocytochrome b5 + Oxygen + 2 H+ <=> (8Z,11Z)-Icosadienoyl-CoA + 2 Ferricytochrome b5 + 2 H2O (R12168, EC 1.14.19.3). Catalysed by acyl-CoA 6-desaturase (Delta-6 desaturase): fads2.
- (11Z,14Z,17Z)-Icosatrienoyl-CoA => (8Z,11Z,14Z,17Z)-Icosatetraenoyl-CoA. (11Z,14Z,17Z)-Icosatrienoyl-CoA + 2 Ferrocytochrome b5 + Oxygen + 2 H+ <=> (8Z,11Z,14Z,17Z)-Icosatetraenoyl-CoA + 2 Ferricytochrome b5 + 2 H2O (R12170, EC 1.14.19.3). Catalysed by acyl-CoA 6-desaturase (Delta-6 desaturase): fads2.
- (11Z,14Z)-Icosadienoyl-CoA => 8,11,14-Eicosatrienoyl-CoA. (11Z,14Z)-Icosadienoyl-CoA + 2 Ferrocytochrome b5 + Oxygen + 2 H+ <=> 8,11,14-Eicosatrienoyl-CoA + 2 Ferricytochrome b5 + 2 H2O (R12171, EC 1.14.19.3). Catalysed by acyl-CoA 6-desaturase (Delta-6 desaturase): fads2.
- Malonate => Malonyl-CoA. ATP + Malonate + CoA <=> AMP + Diphosphate + Malonyl-CoA (R12300, EC 6.2.1.76, 6.2.1.-). Catalysed by malonyl-CoA/methylmalonyl-CoA synthetase: acsf3 (111668336).

[Other genes on the map]
- elovl5 (111656674): elongation of very long chain fatty acids protein 5 [K10244; EC 2.3.1.199]
- elovl1a (111654473): elongation of very long chain fatty acids protein 1-like [K10247; EC 2.3.1.199]
- elovl1b (111656380): elongation of very long chain fatty acids protein 1-like [K10247; EC 2.3.1.199]
- elovl8a (111653449): elongation of very long chain fatty acids protein 4-like [K10249; EC 2.3.1.199]
- elovl8b (111656378): elongation of very long chain fatty acids protein 4-like [K10249; EC 2.3.1.199]
- elovl4a (111658153): elongation of very long chain fatty acids protein 4-like [K10249; EC 2.3.1.199]
- 111672788: elongation of very long chain fatty acids protein 4-like [K10249; EC 2.3.1.199]
- elovl7a (111645118): elongation of very long chain fatty acids protein 7 [K10250; EC 2.3.1.199]
- hsd17b8 (111661174): estradiol 17-beta-dehydrogenase 8 isoform X1 [K13370; EC 1.1.1.62, 1.1.1.239]

[Modules complete in this genome]
- beta-Oxidation, acyl-CoA synthesis (M00086)
- Fatty acid elongation in endoplasmic reticulum (M00415)
- Fatty acid biosynthesis, initiation (M00082)
- Fatty acid biosynthesis, elongation (M00083)
- Fatty acid elongation in mitochondria (M00085)
- beta-Oxidation (M00087)
- beta-Oxidation, peroxisome, VLCFA (M00861)
- Fatty acid biosynthesis in mitochondria, animals (M00873)
